One subsystem of Path2Models BMID000000140773, a genome-scale metabolic model of Rickettsia rhipicephali (strain 3-7-female6-CWPP): 14 reactions and 16 genes.
The model assigns no subsystems; reactions are grouped by the KEGG pathway of their KEGG reaction, so a group may be only a fragment of its pathway. Arrows are two-way because the pipeline did not curate directions.

1. Succinate:ubiquinone oxidoreductase, EC 1.3.5.1
   succinate(2-) + Ubiquinone ⇌ Ubiquinol + fumarate(2-)  (intracellular)
   Genes: MCC_00925 or MCC_01485 or MCC_01490 or MCC_01495

2. (S)-malate hydro-lyase (fumarate-forming), EC 4.2.1.2
   H2O + fumarate(2-) ⇌ (S)-malate  (intracellular)
   Genes: MCC_06215

3. (S)-malate:NAD+ oxidoreductase, EC 1.1.1.299, 1.1.1.37, 1.1.1.38
   H(+) + NADH(2-) + oxaloacetate ⇌ NAD(+) + (S)-malate  (intracellular)
   Genes: MCC_03470

4. (S)-Malate:NADP+ oxidoreductase(oxaloacetate-decarboxylating), EC 1.1.1.38, 1.1.1.39, 1.1.1.40, 4.1.1.3
   CO(2) + pyruvate + NADPH ⇌ NADP(+) + (S)-malate  (intracellular)
   Genes: MCC_03420

5. (S)-malate:NAD+ oxidoreductase (decarboxylating), EC 1.1.1.38, 1.1.1.39, 1.1.1.40, 4.1.1.3
   NAD(+) + (S)-malate ⇌ NADH(2-) + CO(2) + pyruvate  (intracellular)
   Genes: MCC_03420

6. pyruvate:thiamin diphosphate acetaldehydetransferase (decarboxylating), EC 1.2.4.1, 2.2.1.6, 4.1.1.1
   H(+) + H(+) + pyruvate + Thiamine diphosphate ⇌ CO(2) + 2-Hydroxyethyl-ThPP  (intracellular)
   Genes: MCC_02520 or MCC_02525 or MCC_04495 or MCC_04805 or MCC_07370

7. R03270, EC 1.2.4.1
   H(+) + [Dihydrolipoyllysine-residue acetyltransferase] S-acetyldihydrolipoyllysine + Thiamine diphosphate ⇌ 2-Hydroxyethyl-ThPP + Enzyme N6-(lipoyl)lysine  (intracellular)
   Genes: MCC_02520 or MCC_02525 or MCC_04495 or MCC_04805 or MCC_07370

8. enzyme N6-(dihydrolipoyl)lysine:NAD+ oxidoreductase, EC 1.8.1.4
   H(+) + NADH(2-) + Enzyme N6-(lipoyl)lysine ⇌ dihydrolipoylprotein + NAD(+)  (intracellular)
   Genes: MCC_04805 or MCC_07370 or MCC_01820 or MCC_01825 or MCC_02520 or MCC_02525 or MCC_04495

9. acetyl-CoA:enzyme N6-(dihydrolipoyl)lysine S-acetyltransferase, EC 2.3.1.12
   dihydrolipoylprotein + acetyl-CoA(4-) ⇌ CoA + [Dihydrolipoyllysine-residue acetyltransferase] S-acetyldihydrolipoyllysine  (intracellular)
   Genes: MCC_04495 or MCC_02520 or MCC_02525 or MCC_04805 or MCC_07370

10. pyruvate:ferredoxin 2-oxidoreductase (CoA-acetylating), EC 1.2.7.-, 1.2.7.1
   H(+) + CO(2) + reduced ferredoxin + acetyl-CoA(4-) ⇌ CoA + oxidized ferredoxin + pyruvate  (intracellular)
   Genes: MCC_02520 or MCC_02525 or MCC_04495 or MCC_04805 or MCC_07370

11. ATP:pyruvate,phosphate phosphotransferase, EC 2.7.9.1
   pyruvate + ATP + phosphate ⇌ H(+) + diphosphate(3-) + AMP + phosphoenolpyruvate  (intracellular)
   Genes: MCC_04360

12. ATP:pyruvate 2-O-phosphotransferase, EC 2.7.1.40
   pyruvate + ATP ⇌ H(+) + ADP + phosphoenolpyruvate  (intracellular)
   Genes: MCC_01005

13. Acetyl-CoA:formate C-acetyltransferase, EC 1.97.1.4, 2.3.1.54
   CoA + pyruvate ⇌ acetyl-CoA(4-) + formate  (intracellular)
   Genes: MCC_02520 or MCC_02525 or MCC_04495 or MCC_04805 or MCC_07370

14. (S)-malate:NADP+ oxidoreductase, EC 1.1.1.299, 1.1.1.82
   H(+) + oxaloacetate + NADPH ⇌ NADP(+) + (S)-malate  (intracellular)
   Genes: MCC_03470

Subsystem: Pyruvate metabolism